A KEGG organism pathway
Organism: Oryza sativa japonica (Japanese rice) (RAPDB) (Eukaryotes > Plants > Monocots > Grass family)
Derived from the reference map by orthology, which does not show that the pathway is active here.

Genes:
Os01g0367900: Similar to Possible global transcription activator SNF2L1 (SWI/SNF related matrix associated actin dependent regulator of chromatin subfamily
Os05g0150300: Similar to Possible global transcription activator SNF2L1 (SWI/SNF related matrix associated actin dependent regulator of chromatin subfamily
The start codon is not identified. (Os09g0568200): Transcription factor CBF/NF-Y/archaeal histone domain containing protein [K02326; EC 2.7.7.7]
Os01g0710000: Similar to WD-repeat protein RBAP1 [K10752]
Os03g0640100: Similar to WD-40 repeat protein MSI1 [K10752]
Os09g0540600: Similar to WD-40 repeat protein MSI1 [K10752]
Os01g0881000: Zinc finger, FYVE/PHD-type domain containing protein [K11643; EC 5.6.2.-]
Os02g0214900: Similar to Histone deacetylase [K06067; EC 3.5.1.98]
Os02g0215200: Similar to Histone deacetylase (Fragment) [K06067; EC 3.5.1.98]
Os04g0409600: Similar to Histone deacetylase [K06067; EC 3.5.1.98]
Os06g0583400: Similar to Histone deacetylase (Fragment) [K06067; EC 3.5.1.98]
Os08g0344100: Similar to Histone deacetylase [K06067; EC 3.5.1.98]
Os11g0200000: Histone deacetylase family protein [K06067; EC 3.5.1.98]
Os02g0723700: SNF5/SMARCB1/INI1 family protein [K11648]
Os02g0194000: Myb, DNA-binding domain containing protein [K11649]
Os03g0722100: Conserved hypothetical protein [K11649]
Os04g0110300: Homeodomain-like containing protein [K11649]
Os04g0480300: SWIRM domain containing protein [K11649]
Os11g0183700: SWIRM domain containing protein [K11649]
Os12g0176600: SWIRM domain containing protein [K11649]
Os04g0382100: SWIB/MDM2 domain containing protein [K11650]
Os08g0137200: Actin/actin-like family protein [K11340]
Os03g0130800: Bromodomain containing protein [K22184]
Os09g0550000: Bromodomain containing protein [K22184]
Os04g0274400: YL1 nuclear, C-terminal domain containing protein [K11667]
Os05g0117864: Similar to R kappa
Os02g0180100: Peptidase C12, ubiquitin carboxyl-terminal hydrolase 1 family protein [K05610; EC 3.4.19.12]
Os02g0822200: Peptidase C12, ubiquitin carboxyl-terminal hydrolase 1 family protein [K05610; EC 3.4.19.12]
Os01g0837500: Similar to Ruvbl1 protein [K04499; EC 5.6.2.4]
Os06g0186900: AAA ATPase domain containing protein [K11338; EC 5.6.2.3]
Os04g0177600: Actin/actin-like family protein [K11673]
Os02g0689800: DEAD/DEAH box helicase domain containing protein [K11661; EC 5.6.2.-]
Os05g0540800: Homeodomain-like containing protein [K11324]
Os06g0137300: YEATS family protein [K11341]
Os08g0192400: YL1 nuclear family protein [K11664]
Os01g0502700: Similar to Histone H2A [K11251]
Os03g0162200: Similar to Histone H2A [K11251]
Os03g0279200: Similar to Histone H2A [K11251]
Os03g0721900: Similar to Histone H2A [K11251]
Os03g0743400: Similar to H2A protein [K11251]
Os05g0113900: Similar to Histone H2A [K11251]
Os05g0461400: Similar to Histone H2A.2.1 [K11251]
Os07g0545300: Histone H2A [K11251]
Os07g0545400: Protein H2A [K11251]
Os08g0427700: Histone H2A family protein [K11251]
Os10g0418000: Similar to Histone H2A [K11251]
Os12g0438000: Similar to Histone H2A [K11251]
Os12g0530000: Similar to Histone H2A [K11251]
Os01g0269900: Actin/actin-like family protein [K11662]
The start codon is not identified. (Os03g0367800): Zinc finger, HIT-type domain containing protein [K11663]
Os04g0101300: MRG family protein [K11339]
Os11g0545600: MRG family protein [K11339]
Os08g0338900: Conserved hypothetical protein [K11322]
Os09g0284600: Similar to Enhancer of polycomb-like protein [K11322]
Os01g0233400: Conserved hypothetical protein [K11344]
Os12g0298600: Hypothetical protein [K11344]

Name of this pathway: ATP-dependent chromatin remodeling - Oryza sativa japonica (Japanese rice) (RAPDB)
KEGG pathway dosa03082
Class: Genetic Information Processing > Chromosome
